One subsystem of AGORA2 Enterococcus faecalis R712, a genome-scale metabolic model of Enterococcus faecalis R712, version 2.01: 17 reactions and 11 genes.

reaction | equation | compartment | EC | gene rule | PMID
(S)-2-methylbutanoyl-CoA:enzyme N6-(dihydrolipoyl)lysine S-(2-methylbutanoyl)transferase | 2-methylbutanoyl-CoA(4-) + dihydrolipoamide ⇌ S-(2-Methylbutanoyl)-dihydrolipoamide + Coenzyme A | cytosol | 2.3.1.168 | HMPREF9377_RS07400 | -
3-methylbutanoyl-CoA:enzyme N6-(dihydrolipoyl)lysine | dihydrolipoamide + Isovaleryl-CoA ⇌ S-(2-Methylbutanoyl)-dihydrolipoamide + Coenzyme A | cytosol | 2.3.1.168 | HMPREF9377_RS07400 | -
LPAMMBT2 | 2-Methyl-1-hydroxybutyl-TPP + lipoamide ⇌ S-(2-Methylbutanoyl)-dihydrolipoamide + Thiamine diphosphate | cytosol | 1.2.4.4 | HMPREF9377_RS07390 and HMPREF9377_RS07395 | -
Branched-chain alpha-keto acid dehydrogenase, E1 component, beta subunit (EC 1.2.4.4) | 3-methyl-2-oxobutanoate + proton + Thiamine diphosphate → 2-Methyl-1-hydroxypropyl-TPP + Carbon dioxide | cytosol | 1.2.4.4 | HMPREF9377_RS07390 and HMPREF9377_RS07395 | -
LPAMMPT | 2-Methyl-1-hydroxypropyl-TPP + lipoamide ⇌ S-(2-Methylpropanoyl)-dihydrolipoamide + Thiamine diphosphate | cytosol | 1.2.4.4 | HMPREF9377_RS07395 and HMPREF9377_RS07390 | -
2-methylpropanoyl-coa[c]:enzyme N6-(dihydrolipoyl)lysine | dihydrolipoamide + isobutyryl-CoA(4-) ⇌ S-(2-Methylpropanoyl)-dihydrolipoamide + Coenzyme A | cytosol | 2.3.1.168 | HMPREF9377_RS07400 | -
3 methyl 2 oxopentanoate decarboxylase | 3-methyl-2-oxopentanoate + proton + Thiamine diphosphate → 2-Methyl-1-hydroxybutyl-TPP + Carbon dioxide | cytosol | 1.2.4.4 | HMPREF9377_RS07395 and HMPREF9377_RS07390 | -
4-methyl-2-oxopentanoate decarboxylase | 4-methyl-2-oxopentanoate + proton + Thiamine diphosphate → 3-Methyl-1-hydroxybutyl-TPP + Carbon dioxide | cytosol | 1.2.4.4 | HMPREF9377_RS07395 and HMPREF9377_RS07390 | -
LPAMMBT | 3-Methyl-1-hydroxybutyl-TPP + lipoamide ⇌ S-(3-Methylbutanoyl)-dihydrolipoamide + Thiamine diphosphate | cytosol | 1.2.4.4 | HMPREF9377_RS07395 and HMPREF9377_RS07390 | -
pyruvatethiamin diphosphate acetaldehydetransferase | proton + Pyruvate + Thiamine diphosphate → Carbon dioxide + Hydroxy ethyl Thiamin diphosphate | cytosol | 2.2.1.6 | HMPREF9377_RS08965 or (HMPREF9377_RS08300 and HMPREF9377_RS08305) or WP_002357923.1 | -
Lipoamide synthase | S-Acetyldihydrolipoamide + Thiamine diphosphate → Hydroxy ethyl Thiamin diphosphate + lipoamide | cytosol | 1.2.4.1 | HMPREF9377_RS08300 and HMPREF9377_RS08305 | -
acetolactate synthase | proton + 2 Pyruvate → (S)-2-Acetolactate + Carbon dioxide | cytosol | 2.2.1.6 | WP_002357923.1 | -
(2S)-alpha-Leucine 2,3-aminomutase | L-leucine ⇌ (3R)-beta-Leucine | cytosol | - | HMPREF9377_RS16480 or WP_002367892.1 | -
Isoleucine Transaminase | 2-Oxoglutarate + L-isoleucine ⇌ 3-methyl-2-oxopentanoate + L-glutamate | cytosol | 2.6.1.42 | 699186.3.1139_18.peg | -
Leucine Transaminase | 2-Oxoglutarate + L-leucine ⇌ 4-methyl-2-oxopentanoate + L-glutamate | cytosol | 2.6.1.42, 2.6.1.6, 2.6.1.67 | 699186.3.1139_18.peg | -
Valine Transaminase | 2-Oxoglutarate + L-valine ⇌ 3-methyl-2-oxobutanoate + L-glutamate | cytosol | 2.6.1.42, 2.6.1.6 | 699186.3.1139_18.peg | -
(2R,3S)-2-methylmalyl-CoA hydro-lyase (2-methylfumaryl-CoA-forming) | L-erythro-3-Methylmalyl-CoA ⇌ Water + proton + Mesaconyl-CoA | cytosol | - | WP_002357164.1 | -

Genes: HMPREF9377_RS07400, HMPREF9377_RS07390, HMPREF9377_RS07395, WP_002357923.1, HMPREF9377_RS08965, HMPREF9377_RS08300, HMPREF9377_RS08305, HMPREF9377_RS16480, WP_002367892.1, 699186.3.1139_18.peg, WP_002357164.1

Subsystem: Valine, leucine, and isoleucine metabolism